AGORA2 Escherichia coli O157 str NCCP15739: Arginine and proline metabolism
Organism: Escherichia coli O157 str NCCP15739
36 reactions and 36 genes.

- 5-Deoxyadenosine + H2O → 5-deoxyribose + Adenine in the cytosol. 5-deoxyadenosine nuclosidase, no gene assigned.
- trans-Aconitate + S-Adenosyl-L-methionine → E-3-carboxy-2-pentenedioate 6-methyl ester + S-Adenosyl-L-homocysteine in the cytosol. Trans-aconitate methyltransferase (EC 2.1.1.144), encoded by D809_RS0116715.
- N(2)-acetyl-L-ornithine + 2-Oxoglutarate ⇌ 2-acetamido-5-oxopentanoate + L-glutamate in the cytosol. acetylornithine transaminase (EC 2.6.1.11), encoded by 1317130.3.4334_7.peg.
- ATP + L-glutamate → ADP + L-Glutamate 5-phosphate in the cytosol. glutamate 5-kinase (EC 2.7.2.11), encoded by 1317130.3.4680.peg.
- L-Glutamate 5-phosphate + H+ + NADPH ⇌ L-Glutamate 5-semialdehyde + NADP+ + phosphate in the cytosol. Glutamate-5-semialdehyde dehydrogenase, reversible (EC 1.2.1.41), encoded by D809_RS0123655.
- N(2)-acetyl-L-ornithine + L-glutamate ⇌ N-acetyl-L-glutamate(2-) + Ornithine in the cytosol. ornithine transacetylase (EC 2.3.1.35), encoded by 1317130.3.4335.peg.
- N-acetyl-L-glutamate(2-) + ATP → N-acetyl-L-gamma-glutamyl phosphate(3-) + ADP in the cytosol. acetylglutamate kinase (EC 2.7.2.8), encoded by D809_RS0121760.
- S-Adenosyl-L-methionine + H+ → S-Adenosylmethioninamine + CO2 in the cytosol. Adenosylmethionine Decarboxylase (EC 4.1.1.50), encoded by D809_RS0101320.
- Allophanate + H2O + 3 H+ → 2 CO2 + 2 Ammonium in the cytosol. allophanate hydrolase (EC 3.5.1.54), encoded by D809_RS0118885 and D809_RS0118880.
- 4-Guanidinobutanamide + H2O → 4-Guanidinobutanoate + Ammonium in the cytosol. amidase (EC 3.5.1.4), encoded by D809_RS0123535.
- H2O + 2-Phenylacetamide → Ammonium + phenylacetate in the cytosol. amidase (EC 3.5.1.4), encoded by D809_RS0123535.
- Acetamide + H2O → Acetate + Ammonium in the cytosol. amidase (EC 3.5.1.4), encoded by D809_RS0123535.
- Acrylamide + H2O → acrylate + Ammonium in the cytosol. amidase (EC 3.5.1.4), encoded by D809_RS0123535.
- L-arginine + H+ → agmatinium(2+) + CO2 in the cytosol. arginine decarboxylase (EC 4.1.1.19), encoded by D809_RS0115965 or D809_RS0103315.
- agmatinium(2+) + H2O → Putrescine + Urea in the cytosol. agmatinase (EC 3.5.3.11), encoded by D809_RS0103305.
- 2-Oxoglutarate + Putrescine → 4-Aminobutanal + L-glutamate in the cytosol. Putrescine Transaminase (EC 2.6.1.29), encoded by D809_RS0110705.
- H2O + 2 H+ + Urea → CO2 + 2 Ammonium in the cytosol. urease (EC 3.5.1.5), encoded by (D809_RS0120985 and D809_RS0120990 and D809_RS0120995) or (D809_RS0121010 and D809_RS0121000 and D809_RS0120980 and D809_RS0121005).
- L-arginine + Succinyl-CoA → CoA + H+ + N2-Succinyl-L-arginine in the cytosol. Arginine succinyltransferase (EC 2.3.1.109), encoded by D809_RS0108195.
- 2 H2O + 2 H+ + N2-Succinyl-L-arginine → CO2 + 2 Ammonium + N2-Succinyl-L-ornithine in the cytosol. Succinylarginine dihydrolase (EC 2.6.1.69), encoded by D809_RS0108185.
- 2-Oxoglutarate + N2-Succinyl-L-ornithine → L-glutamate + N2-Succinyl-L-glutamate 5-semialdehyde in the cytosol. Succinylornithine transaminase (EC 2.6.1.81), encoded by D809_RS0108200.
- H2O + NAD+ + N2-Succinyl-L-glutamate 5-semialdehyde → 2 H+ + NADH + N2-Succinyl-L-glutamate in the cytosol. Succinylglutamic semialdehyde dehydrogenase (EC 1.2.1.71), encoded by D809_RS0108190.
- H2O + N2-Succinyl-L-glutamate → L-glutamate + Succinate in the cytosol. Succinylglutamate desuccinylase (EC 3.5.1.96), encoded by D809_RS0108180.
- ATP + CO2 + Ammonium → ADP + Carbamoyl phosphate + 2 H+ in the cytosol. Carbamate kinase, encoded by D809_RS0105165 or D809_RS0121380.
- 2-Oxoglutarate + erythro-4-hydroxy-L-glutamate(1-) → 4-hydroxy-2-oxoglutarate(2-) + L-glutamate in the cytosol. L-Erythro-4-Hydroxyglutamate:2-Oxoglutarate Aminotransferase (EC 2.6.1.1), encoded by D809_RS0106375.
- 4-hydroxy-2-oxoglutarate(2-) ⇌ glyoxylate + Pyruvate in the cytosol. 2-dehydro-3-deoxy-phosphogluconate aldolase (EC 4.1.2.14), encoded by D809_RS0109900 and D809_RS0109900.
- gamma-glutamyl-gamma-butyraldehyde + H2O + NADP+ ⇌ gamma-glutamyl-gamma aminobutyric acid + 2 H+ + NADPH in the cytosol. gamma-glutamyl-gamma aminobutyric acid dehydrogenase (EC 1.2.1.-), encoded by D809_RS0117335.
- gamma-glutamyl-gamma-butyraldehyde + H2O + NAD+ ⇌ gamma-glutamyl-gamma aminobutyric acid + 2 H+ + NADH in the cytosol. Gamma-glutamyl-gamma aminobutyric acid dehydrogenase, NAD (EC 1.2.1.-), encoded by D809_RS0117335.
- 5-Methylthioadenosine + H2O → 5-Methylthio-D-ribose + Adenine in the cytosol. methylthioadenosine nucleosidase (EC 3.2.2.16), encoded by D809_RS0101520 and D809_RS0101520.
- NADP+ + L-proline ⇌ 1-Pyrroline-5-carboxylate + 2 H+ + NADPH in the cytosol. L-ProlineNADP+ 5-oxidoreductase (EC 1.5.1.2), encoded by D809_RS0105505.
- NAD+ + L-proline → 1-Pyrroline-5-carboxylate + 2 H+ + NADH in the cytosol. L-ProlineNAD+ 5-Oxidoreductase (EC 1.5.1.2, 1.5.99.8), encoded by D809_RS0105505.
- FAD + L-proline → 1-Pyrroline-5-carboxylate + FADH2 + H+ in the cytosol. Proline Dehydrogenase (EC 1.5.-.-, 1.5.99.8), encoded by D809_RS0119690.
- trans-4-hydroxy-L-proline + FAD ⇌ L-1-Pyrroline-3-hydroxy-5-carboxylate + FADH2 + H+ in the cytosol. Proline dehydrogenase (trans-4-Hydroxy-L-proline) (EC 1.5.99.8), encoded by D809_RS0119690.
- Glutathionylspermidine + H2O → Reduced glutathione + Spermidine in the cytosol. Glutathionylspermidine amidase (EC 3.5.1.78), encoded by D809_RS0111145.
- ATP + Reduced glutathione + Spermidine → ADP + Glutathionylspermidine + H+ + phosphate in the cytosol. Glutathionylspermidine synthetase (EC 6.3.1.8), encoded by D809_RS0111145.
- Acetyl-CoA + Spermidine → N(1)-acetylspermidinium(2+) + CoA + H+ in the cytosol. Spermidine acetyltransferase (EC 2.3.1.57), encoded by D809_RS0107340.
- Acetyl-CoA + Spermidine → CoA + H+ + N(8)-acetylspermidinium(2+) in the cytosol. Spermidine acetyltransferase (N8) (EC 2.3.1.57, 2.6.1.29), encoded by D809_RS0107340.